Monobactam biosynthesis - Campylobacter jejuni subsp. jejuni PT14
KEGG pathway cjp00261
Organism: Campylobacter jejuni subsp. jejuni PT14 (Prokaryotes > Bacteria > Campylobacterota > Campylobacter)
Derived from the reference map by orthology, which does not show that the pathway is active here.
Class: Metabolism > Biosynthesis of other secondary metabolites

Reactions
- L-Aspartate => 4-Phospho-L-aspartate. ATP + L-Aspartate <=> ADP + 4-Phospho-L-aspartate (R00480, EC 2.7.2.4). Catalysed by aspartate kinase: A911_02840.
- Sulfate => Adenylyl sulfate. ATP + Sulfate <=> Diphosphate + Adenylyl sulfate (R00529, EC 2.7.7.4). Catalysed by sulfate adenylyltransferase: A911_07745.
- Pyruvate + L-Aspartate 4-semialdehyde => (2S,4S)-4-Hydroxy-2,3,4,5-tetrahydrodipicolinate. L-Aspartate 4-semialdehyde + Pyruvate <=> (2S,4S)-4-Hydroxy-2,3,4,5-tetrahydrodipicolinate + H2O (R10147, EC 4.3.3.7). Catalysed by 4-hydroxy-tetrahydrodipicolinate synthase: A911_03910.
- (2S,4S)-4-Hydroxy-2,3,4,5-tetrahydrodipicolinate => 2,3,4,5-Tetrahydrodipicolinate. 2,3,4,5-Tetrahydrodipicolinate + NAD+ + H2O <=> (2S,4S)-4-Hydroxy-2,3,4,5-tetrahydrodipicolinate + NADH + H+ (R04198, EC 1.17.1.8). Catalysed by 4-hydroxy-tetrahydrodipicolinate reductase: A911_00955.
- (2S,4S)-4-Hydroxy-2,3,4,5-tetrahydrodipicolinate => 2,3,4,5-Tetrahydrodipicolinate. 2,3,4,5-Tetrahydrodipicolinate + NADP+ + H2O <=> (2S,4S)-4-Hydroxy-2,3,4,5-tetrahydrodipicolinate + NADPH + H+ (R04199, EC 1.17.1.8). Catalysed by 4-hydroxy-tetrahydrodipicolinate reductase: A911_00955.

Other genes on the map
- A911_04940: aspartate-semialdehyde dehydrogenase [K00133; EC 1.2.1.11]
